# Riboflavin metabolism - Chlamydia trachomatis RC-J(s)/122
KEGG pathway ctjs00740
Organism: Chlamydia trachomatis RC-J(s)/122 (Prokaryotes > Bacteria > Chlamydiota > Chlamydia)
Projected from a reference pathway through KEGG orthologs, so not all of it need apply to this organism.
Only part of this genome's gene assignments is listed here.
Class: Metabolism > Metabolism of cofactors and vitamins

Riboflavin biosynthesis, plants and bacteria, GTP => riboflavin/FMN/FAD (module M00125, partly present):
1. GTP => 2,5-Diamino-6-(5-phospho-D-ribosylamino)pyrimidin-4(3H)-one. GTP + 4 H2O <=> Formate + 2,5-Diamino-6-(5-phospho-D-ribosylamino)pyrimidin-4(3H)-one + 2 Orthophosphate (R00425, EC 3.5.4.25). Catalysed by 3,4-dihydroxy 2-butanone 4-phosphate synthase / GTP cyclohydrolase II: CTRC122_03915.
2. 2,5-Diamino-6-(5-phospho-D-ribosylamino)pyrimidin-4(3H)-one => 5-Amino-6-(5'-phosphoribosylamino)uracil. 2,5-Diamino-6-(5-phospho-D-ribosylamino)pyrimidin-4(3H)-one + H2O <=> 5-Amino-6-(5'-phosphoribosylamino)uracil + Ammonia (R03459, EC 3.5.4.26). Catalysed by diaminohydroxyphosphoribosylaminopyrimidine deaminase / 5-amino-6-(5-phosphoribosylamino)uracil reductase: CTRC122_03910.
3. 5-Amino-6-(5'-phosphoribosylamino)uracil => 5-Amino-6-(5'-phospho-D-ribitylamino)uracil. 5-Amino-6-(5'-phospho-D-ribitylamino)uracil + NADP+ <=> 5-Amino-6-(5'-phosphoribosylamino)uracil + NADPH + H+ (R03458, EC 1.1.1.193). Catalysed by diaminohydroxyphosphoribosylaminopyrimidine deaminase / 5-amino-6-(5-phosphoribosylamino)uracil reductase: CTRC122_03910.
4. 5-Amino-6-(5'-phospho-D-ribitylamino)uracil => 5-Amino-6-(1-D-ribitylamino)uracil. Reaction R07280.
5. New starting compound: D-Ribulose 5-phosphate => L-3,4-Dihydroxybutan-2-one 4-phosphate. D-Ribulose 5-phosphate <=> L-3,4-Dihydroxybutan-2-one 4-phosphate + Formate (R07281, EC 4.1.99.12). Catalysed by 3,4-dihydroxy 2-butanone 4-phosphate synthase / GTP cyclohydrolase II: CTRC122_03915.
6. 5-Amino-6-(1-D-ribitylamino)uracil + L-3,4-Dihydroxybutan-2-one 4-phosphate => 6,7-Dimethyl-8-(D-ribityl)lumazine. 5-Amino-6-(1-D-ribitylamino)uracil + L-3,4-Dihydroxybutan-2-one 4-phosphate <=> 6,7-Dimethyl-8-(D-ribityl)lumazine + 2 H2O + Orthophosphate (R04457, EC 2.5.1.78). Catalysed by 6,7-dimethyl-8-ribityllumazine synthase: ribH (CTRC122_03920).
7. 6,7-Dimethyl-8-(D-ribityl)lumazine => Riboflavin. 2 6,7-Dimethyl-8-(D-ribityl)lumazine <=> Riboflavin + 5-Amino-6-(1-D-ribitylamino)uracil (R00066, EC 2.5.1.9). Catalysed by riboflavin synthase: CTRC122_02135.
8. Riboflavin => FMN. ATP + Riboflavin <=> ADP + FMN (R00549, EC 2.7.1.26). Catalysed by riboflavin kinase / FMN adenylyltransferase: CTRC122_00480.
9. FMN => FAD. ATP + FMN <=> Diphosphate + FAD (R00161, EC 2.7.7.2). Catalysed by riboflavin kinase / FMN adenylyltransferase: CTRC122_00480.

Further reactions:
* Dimethylallyl phosphate + Reduced FMN => Prenylated FMNH2. Dimethylallyl phosphate + Reduced FMN <=> Prenylated FMNH2 + Orthophosphate (R11225, EC 2.5.1.129). Catalysed by flavin prenyltransferase: CTRC122_01150.
